One subsystem of Path2Models BMID000000141550, a genome-scale metabolic model of Carboxydothermus hydrogenoformans (strain Z-2901 / DSM 6008): 48 reactions and 53 genes.
The model assigns no subsystems; reactions are grouped by the KEGG pathway of their KEGG reaction, so a group may be only a fragment of its pathway. Arrows are two-way because the pipeline did not curate directions.

reaction | equation | compartment | EC | gene rule | PMID
protoheme ferro-lyase (protoporphyrin-forming) | 2 H(+) + heme b <-> Fe(2+) + Protoporphyrin | intracellular | 4.99.1.1 | CHY_0482 or MetaCyc_GJCN_483_MONOMER | -
Fe(II):oxygen oxidoreductase | 4 H(+) + 4 Fe(2+) + dioxygen <-> 4 Fe(3+) + 2 H2O | intracellular | 1.16.3.1 | CHY_0102 | -
S-Adenosyl-L-methionine:uroporphyrin-III C-methyltransferase | H(+) + 2 H(+) + siroheme <-> Fe(2+) + sirohydrochlorin | intracellular | 4.99.1.4 | CHY_0754 or MetaCyc_GJCN_754_MONOMER | -
S-Adenosyl-L-methionine:uroporphyrin-III C-methyltransferase | H(+) + NADH(2-) + sirohydrochlorin <-> NAD(+) + dihydrosirohydrochlorin | intracellular | 1.3.1.76, 2.1.1.107 | CHY_0754 | -
S-adenosyl-L-methionine:uroporphyrin-III C-methyltransferase | H(+) + 2 S-adenosyl-L-homocysteine + dihydrosirohydrochlorin <-> 2 S-adenosyl-L-methionine + uroporphyrinogen III(8-) | intracellular | 2.1.1.107 | CHY_0778 or CHY_2407 | -
coproporphyrinogen-III:S-adenosyl-L-methionine oxidoreductase(decarboxylating) | 2 CO(2) + 2 5'-deoxyadenosine + protoporphyrinogen(2-) + 2 L-methionine zwitterion <-> 2 S-adenosyl-L-methionine + coproporphyrinogen III(4-) | intracellular | 1.3.99.22 | CHY_0411 or MetaCyc_GJCN_412_MONOMER | -
S-adenosyl-L-methionine:cobalt-factor-II C20-methyltransferase | H(+) + S-adenosyl-L-homocysteine + cobalt-factor III <-> S-adenosyl-L-methionine + cobalt-sirohydrochlorin | intracellular | 2.1.1.151 | CHY_0761 | -
R05809 | S-adenosyl-L-homocysteine + cobalt-precorrin 4 <-> S-adenosyl-L-methionine + cobalt-precorrin 3 | intracellular | 2.1.1.131 | CHY_0764 | -
cobalt-precorrin-4 methyltransferase | H(+) + S-adenosyl-L-homocysteine + cobalt-precorrin 5 <-> S-adenosyl-L-methionine + cobalt-precorrin 4 | intracellular | 2.1.1.133 | CHY_0762 | -
S-adenosyl-L-methionine:precorrin-7 C15-methyltransferase (C-12-decarboxylating) | H(+) + S-adenosyl-L-homocysteine + cobalt-precorrin-8X <-> S-adenosyl-L-methionine + cobalt-precorrin-7 | intracellular | 2.1.1.196 | CHY_0760 | -
S-adenosyl-L-methionine:precorrin-4 C20-methyltransferase | H(+) + precorrin-3A(7-) + S-adenosyl-L-homocysteine <-> S-adenosyl-L-methionine + dihydrosirohydrochlorin | intracellular | 2.1.1.130 | CHY_0761 | -
S-adenosyl-L-methionine:precorrin-3B C17-methyltransferase | 2 H(+) + precorrin-4(8-) + S-adenosyl-L-homocysteine <-> precorrin-3B(7-) + S-adenosyl-L-methionine | intracellular | 2.1.1.131 | CHY_0764 | -
S-adenosyl-L-methionine:precorrin-4 C11 methyltransferase | H(+) + precorrin-5(8-) + S-adenosyl-L-homocysteine <-> precorrin-4(8-) + S-adenosyl-L-methionine | intracellular | 2.1.1.133 | CHY_0762 or MetaCyc_GJCN_762_MONOMER | -
S-Adenosyl-L-methionine:1-precorrin-6Y C5,15-methyltransferase (C-12-decarboxylating) | 2 H(+) + CO(2) + precorrin-8X(7-) + 2 S-adenosyl-L-homocysteine <-> 2 S-adenosyl-L-methionine + precorrin-6B | intracellular | 2.1.1.132 | MetaCyc_GJCN_759_MONOMER or MetaCyc_GJCN_760_MONOMER | -
precorrin-6Y:NADP+ oxidoreductase | H(+) + H(+) + precorrin-6A + NADPH <-> NADP(+) + precorrin-6B | intracellular | 1.3.1.54 | CHY_0765 | -
L-glutamate-semialdehyde: NADP+ oxidoreductase(L-glutamyl-tRNA(Glu)-forming) | H(+) + NADPH + L-glutamyl-tRNA(Glu) <-> (S)-4-amino-5-oxopentanoic acid zwitterion + NADP(+) + tRNA(Glu) | intracellular | 1.2.1.70 | CHY_1207 or MetaCyc_GJCN_1206_MONOMER | -
(S)-4-Amino-5-oxopentanoate 4,5-aminomutase | 5-aminolevulinate <-> (S)-4-amino-5-oxopentanoic acid zwitterion | intracellular | 5.4.3.8 | CHY_1212 or MetaCyc_GJCN_1211_MONOMER | -
R05812 | H(+) + cobalt-precorrin-6A + NADPH <-> NADP(+) + cobalt-dihydro-precorrin 6 | intracellular | 1.3.1.54 | CHY_0765 | -
L-glutamate:tRNA(Glu) ligase (AMP-forming) | ATP + L-glutamate + tRNA(Glu) <-> diphosphate(3-) + AMP + L-glutamyl-tRNA(Glu) | intracellular | 6.1.1.17, 6.1.1.24 | CHY_2340 or MetaCyc_GJCN_2339_MONOMER | -
R05222 | H(+) + GTP + adenosylcobinamide phosphate(1-) <-> diphosphate(3-) + adenosylcobinamide-GDP | intracellular | 2.7.7.62 | CHY_0768 or MetaCyc_GJCN_768_MONOMER | -
R05223 | H(+) + GMP(3-) + adenosylcobalamin <-> adenosylcobinamide-GDP + alpha-ribazole | intracellular | 2.7.8.26 | MetaCyc_GJCN_779_MONOMER | -
R04594 | alpha-ribazole + phosphate <-> alpha-ribazole 5'-phosphate(2-) + H2O | intracellular | 3.1.3.73 | - | -
Nicotinate-nucleotide:dimethylbenzimidazole phospho-D-ribosyltransferase | H(+) + alpha-ribazole 5'-phosphate(2-) + nicotinate <-> 5,6-dimethylbenzimidazole + nicotinate beta-D-ribonucleotide | intracellular | 2.4.2.21 | CHY_0480 or MetaCyc_GJCN_481_MONOMER | -
sirohydrochlorin cobalt-lyase | H(+) + cobalt-sirohydrochlorin <-> Co(2+) + sirohydrochlorin | intracellular | 4.99.1.3 | MetaCyc_GJCN_766_MONOMER | -
hydrogenobyrinic-acid-a,c-diamide:cobalt cobalt-ligase (ADP-forming) | H2O + ATP + Co(2+) + hydrogenobyrinate a,c-diamide <-> 3 H(+) + ADP + phosphate + cob(II)yrinic acid a,c diamide(4-) | intracellular | 6.6.1.2 | - | -
cobyrinate:L-glutamine amido-ligase (ADP-forming) | 2 H(+) + 2 ADP + 2 L-glutamate + 2 phosphate + cob(II)yrinic acid a,c diamide(4-) <-> cob(II)yrinate(6-) + 2 H2O + 2 ATP + 2 L-glutamine zwitterion | intracellular | 6.3.5.11 | CHY_0771 or CHY_2399 | -
R05814 | cob(II)yrinate(6-) <-> cobalt-precorrin-8X | intracellular | 5.4.1.2 | CHY_0767 | -
R05224 | 2 H2O + 2 ATP + 2 L-glutamine zwitterion + hydrogenobyrinate <-> 2 H(+) + 2 ADP + 2 L-glutamate + 2 phosphate + hydrogenobyrinate a,c-diamide | intracellular | 6.3.5.9 | CHY_0771 or CHY_2399 or MetaCyc_GJCN_771_MONOMER or MetaCyc_GJCN_2398_MONOMER | -
R05225 | 4 H(+) + 4 ADP + adenosylcobyrate + 4 L-glutamate + 4 phosphate <-> adenosylcob(III)yrinate a,c-diamide + 4 H2O + 4 ATP + 4 L-glutamine zwitterion | intracellular | 6.3.5.10 | CHY_0769 or MetaCyc_GJCN_769_MONOMER | -
ATP:cob(I)yrinic acid-a,c-diamide Cobeta-adenosyltransferase | H(+) + ATP + Cob(I)yrinate a,c diamide <-> adenosylcob(III)yrinate a,c-diamide + triphosphate(4-) | intracellular | 2.5.1.17 | CHY_0571 or CHY_2619 | -
ATP:cobinamide Cobeta-adenosyltransferase | H(+) + cob(I)inamide + ATP <-> triphosphate(4-) + adenosylcobinamide | intracellular | 2.5.1.17 | CHY_0571 or CHY_2619 or MetaCyc_GJCN_572_MONOMER or MetaCyc_GJCN_2618_MONOMER | -
R05221 | H(+) + ADP + adenosylcobinamide phosphate(1-) <-> ATP + adenosylcobinamide | intracellular | 2.7.1.156 | CHY_0768 | -
R06558 | H(+) + GTP + adenosylcobinamide <-> H(+) + GDP(2-) + adenosylcobinamide phosphate(1-) | intracellular | 2.7.1.156 | CHY_0768 | -
adenosylcobyric acid:(R)-1-aminopropan-2-yl phosphate ligase | H(+) + ADP + adenosylcobinamide phosphate(1-) + phosphate <-> (R)-1-ammoniopropan-2-yl phosphate(1-) + ATP + adenosylcobyrate | intracellular | 6.3.1.10 | CHY_0770 or MetaCyc_GJCN_770_MONOMER | -
adenosylcobyric acid:(R)-1-aminopropan-2-ol ligase (ADP-forming) | H(+) + adenosylcobinamide + ADP + phosphate <-> (2R)-2-hydroxypropylammonium + ATP + adenosylcobyrate | intracellular | 6.3.1.10 | CHY_0770 | -
adenosylcobinamide amidohydrolase | H2O + adenosylcobinamide <-> (2R)-2-hydroxypropylammonium + adenosylcobyrate | intracellular | 3.5.1.90 | CHY_0770 | -
ATP:cob(I)alamin Co-beta-adenosyltransferase | H(+) + ATP + cob(I)alamin <-> triphosphate(4-) + adenosylcobalamin | intracellular | 2.5.1.17 | MetaCyc_GJCN_572_MONOMER or MetaCyc_GJCN_2618_MONOMER | -
Uroporphyrinogen-III carboxy-lyase | 4 H(+) + uroporphyrinogen III(8-) <-> 4 CO(2) + coproporphyrinogen III(4-) | intracellular | 4.1.1.37 | CHY_0483 or MetaCyc_GJCN_484_MONOMER | -
Uroporphyrinogen I carboxy-lyase | 4 H(+) + uroporphyrinogen I <-> 4 CO(2) + coproporphyrinogen I | intracellular | 4.1.1.37 | CHY_0483 or MetaCyc_GJCN_484_MONOMER | -
Coproporphyrinogen:oxygen oxidoreductase(decarboxylating) | 2 H(+) + dioxygen + coproporphyrinogen III(4-) <-> 2 CO(2) + 2 H2O + protoporphyrinogen(2-) | intracellular | 1.3.3.3 | CHY_0411 | -
protoporphyrinogen-IX:oxygen oxidoreductase | 3 hydrogen peroxide + Protoporphyrin <-> protoporphyrinogen(2-) + 3 dioxygen | intracellular | 1.3.3.4 | CHY_0481 or MetaCyc_GJCN_482_MONOMER | -
protoporphyrinogen IX:menaquinone oxidoreductase | Protoporphyrin + 3 Menaquinol <-> protoporphyrinogen(2-) + 3 Menaquinone | intracellular | 1.3.5.3 | CHY_0481 | -
Hydroxymethylbilane hydro-lyase(cyclizing) | H2O + uroporphyrinogen III(8-) <-> preuroporphyrinogen(8-) | intracellular | 4.2.1.75 | CHY_1209 or CHY_2407 | -
porphobilinogen:(4-[2-carboxyethyl]-3-[carboxymethyl]pyrrol-2-yl)methyltransferase (hydrolysing) | H2O + 4 porphobilinogen(1-) <-> 4 NH4(+) + preuroporphyrinogen(8-) | intracellular | 2.5.1.61, 4.2.1.24, 4.3.1.8 | CHY_1208 | -
5-aminolevulinate hydro-lyase (adding 5-aminolevulinate and cyclizing; porphobilinogen-forming) | H(+) + 2 H2O + porphobilinogen(1-) <-> 2 5-aminolevulinate | intracellular | 4.2.1.24 | CHY_1210 or MetaCyc_GJCN_1209_MONOMER | -
Precorrin 8X 11,12-methylmutase | H(+) + precorrin-8X(7-) <-> hydrogenobyrinate | intracellular | 5.4.1.2 | CHY_0767 or MetaCyc_GJCN_767_MONOMER | -
cobalt-precorrin 5A acylhydrolase | H(+) + acetaldehyde + Cobalt-precorrin 5B <-> 2 H(+) + H2O + cobalt-precorrin 5 | intracellular | 3.7.1.12 | CHY_0763 | -
ATP:L-threonine O-phosphotransferase | H(+) + O-phosphonato-L-threonine(2-) + ADP <-> L-threonine zwitterion + ATP | intracellular | 2.7.1.177 | CHY_0772 | -

Genes: CHY_0411, MetaCyc_GJCN_412_MONOMER, CHY_0482, MetaCyc_GJCN_483_MONOMER, CHY_0102, CHY_0481, MetaCyc_GJCN_482_MONOMER, CHY_0483, MetaCyc_GJCN_484_MONOMER, CHY_1209, CHY_2407, CHY_0778, CHY_1208, CHY_1210, MetaCyc_GJCN_1209_MONOMER, CHY_1212, MetaCyc_GJCN_1211_MONOMER, CHY_1207, MetaCyc_GJCN_1206_MONOMER, CHY_0754, MetaCyc_GJCN_754_MONOMER, CHY_0761, CHY_0764, CHY_0762, CHY_0765, CHY_0760, MetaCyc_GJCN_762_MONOMER, CHY_0767, MetaCyc_GJCN_767_MONOMER, CHY_0771, CHY_2399, MetaCyc_GJCN_771_MONOMER, MetaCyc_GJCN_2398_MONOMER, CHY_0571, CHY_2619, CHY_0769, MetaCyc_GJCN_769_MONOMER, MetaCyc_GJCN_572_MONOMER, MetaCyc_GJCN_2618_MONOMER, CHY_0768, MetaCyc_GJCN_768_MONOMER, CHY_0480, MetaCyc_GJCN_481_MONOMER, CHY_0770, MetaCyc_GJCN_770_MONOMER, CHY_0763, CHY_0772, CHY_2340, MetaCyc_GJCN_2339_MONOMER, MetaCyc_GJCN_779_MONOMER, MetaCyc_GJCN_766_MONOMER, MetaCyc_GJCN_759_MONOMER, MetaCyc_GJCN_760_MONOMER

Subsystem: Porphyrin and chlorophyll metabolism